One subsystem of LPL_RA11 (Devlin-Moyer/macaw), a genome-scale metabolic model of Lactiplantibacillus plantarum WCFS1: 5 reactions and 6 genes.

reaction | equation | compartment | EC | gene rule | PMID
L-2-aminoadipate semialdehyde transaminase;[LysW]-L-2-aminoadipate semialdehyde transaminase | 2-oxoglutarate + C-terminal-gamma-L-glutamyl-L-lysine group <-> L-glutamate + C-terminal-L-glutamyl-gamma-L-alpha-aminoadipate semialdehyde(2-) | system | - | lp_0531 | -
alpha-aminoadipate aminotransferase;L-2-aminoadipate aminotransferase;2-aminoadipate-2-oxoglutarate aminotransferase | 2-oxoglutarate + L-2-aminoadipate <-> 2-oxoadipate + L-glutamate | system | 2.6.1.39 | lp_1407 or lp_3207 | -
[LysW]-L-2-aminoadipate 6-phosphate reductase | C-terminal-L-glutamyl-gamma-L-alpha-aminoadipate 6-phosphate(4-) + NADPH + H+ -> C-terminal-L-glutamyl-gamma-L-alpha-aminoadipate semialdehyde(2-) + NADP+ + phosphate | system | - | lp_0487 | -
[L-2-aminoadipate carrier protein]-L-lysine lysine-hydrolase | C-terminal-gamma-L-glutamyl-L-lysine group + H2O -> L-lysine + C-terminal L-glutamo group(2-) | system | - | lp_0488 | -
L-2-aminoadipate--LysW ligase | ATP + L-2-aminoadipate + C-terminal L-glutamo group(2-) -> ADP + C-terminal-L-glutamyl-gamma-L-alpha-aminoadipate(3-) + H+ + phosphate | system | 6.3.2.43 | lp_0484 | -

Subsystem: L-lysine biosynthesis V